One subsystem of lane121s003968_megahit (franciscozorrilla/soil_auxo), a genome-scale metabolic model of an organism or community that the file does not name: 4 reactions and 3 genes.
The model file names no subsystems; reactions are grouped by the subsystem or pathway that their identifiers have in BiGG, VMH, KEGG or MetaCyc, so a group may be only a fragment of its pathway.

- Glycolate + O2 -> Glyoxylate + Hydrogen peroxide in the cytosol. Glycolate oxidase (EC 1.1.3.15), encoded by k141_114_flag_0_multi_271_9910_len_363351_260.
- Glyoxylate + H2O + Nicotinamide adenine dinucleotide -> 2 H+ + Nicotinamide adenine dinucleotide - reduced + Oxalate in the cytosol. Glyoxylate oxidase, encoded by k141_172_flag_0_multi_280_9733_len_876979_808.
- Glyoxylate + L-Serine <-> Glycine + Hydroxypyruvate in the cytosol. Serine-glyoxilate aminotransferase (EC 2.6.1.45), no gene assigned.
- Glycine + H2O + O2 -> Glyoxylate + Hydrogen peroxide + Ammonium in the cytosol. Glycine oxidase (EC 1.4.3.19, 1.4.3.3), encoded by k141_91_flag_0_multi_279_9492_len_137455_10.

Genes: k141_172_flag_0_multi_280_9733_len_876979_808, k141_114_flag_0_multi_271_9910_len_363351_260, k141_91_flag_0_multi_279_9492_len_137455_10

Subsystem: Glyoxylate and dicarboxylate metabolism